KBase model GCF_000183135.1: Ubiquinone and other terpenoid-quinone biosynthesis
Organism: Paludibacter propionicigenes WB4
14 reactions and 11 genes.
The model file names no subsystems; reactions are grouped by the subsystem or pathway that their identifiers have in BiGG, VMH, KEGG or MetaCyc, so a group may be only a fragment of its pathway.

1. L-Tyrosine:2-oxoglutarate aminotransferase, EC 2.6.1.1, 2.6.1.5, 2.6.1.57
   2-Oxoglutarate + L-Tyrosine ⇌ L-Glutamate + p-hydroxyphenylpyruvate  (cytosol)
   Genes: (PALPR_RS05290 and PALPR_RS07620 and PALPR_RS06085 and PALPR_RS12995 and PALPR_RS07025) or PALPR_RS07620 or PALPR_RS15125

2. Chorismate hydroxymutase, EC 5.4.4.2, 5.4.99.6
   Chorismate ⇌ Isochorismate  (cytosol)
   Genes: PALPR_RS07665 or PALPR_RS07665

3. 2-succinyl-5-enolpyruvyl-6-hydroxy-3-cyclohexene-1-carboxylate synthase, EC 2.2.1.9
   2-Oxoglutarate + H+ + Isochorismate → CO2 + 2-Succinyl-5-enolpyruvyl-6-hydroxy-3-cyclohexene-1-carboxylate  (cytosol)
   Genes: PALPR_RS07660

4. 2-succinyl-6-hydroxy-2,4-cyclohexadiene-1-carboxylate synthase, EC 4.2.99.20
   2-Succinyl-5-enolpyruvyl-6-hydroxy-3-cyclohexene-1-carboxylate → Pyruvate + SHCHC  (cytosol)

5. (1R,6R)-6-hydroxy-2-succinylcyclohexa-2,4-diene-1-carboxylate hydrolyase (2-succinylbenzoate-forming), EC 4.2.1.113
   SHCHC → H2O + Succinylbenzoate  (cytosol)
   Genes: PALPR_RS07645

6. O-Succinylbenzoate:CoA ligase (AMP-forming), EC 6.2.1.26
   ATP + CoA + Succinylbenzoate → PPi + AMP + H+ + Succinylbenzoyl-CoA  (cytosol)
   Genes: PALPR_RS07640

7. O-Succinylbenzoyl-CoA 1,4-dihydroxy-2-naphthoate-lyase, EC 4.1.3.36
   Succinylbenzoyl-CoA → CoA + 1-4-Dihydroxy-2-naphthoate  (cytosol)
   Genes: PALPR_RS07655

8. 4-(2-carboxyphenyl)-4-oxobutanoyl-CoA dehydratase (cyclizing), EC 4.1.3.36
   H+ + Succinylbenzoyl-CoA → H2O + 1,4-Dihydroxy-2-naphthoyl-CoA  (cytosol)
   Genes: PALPR_RS07655

9. S-adenosyl-L-methionine:3-(all-trans-octaprenyl)benzene-1,2-diol 2-O-methyltransferase, EC 2.1.1.222
   S-Adenosyl-L-methionine + 2-Octaprenyl-6-hydroxyphenol → S-Adenosyl-homocysteine + H+ + 2-Octaprenyl-6-methoxyphenol  (cytosol)

10. rxn03397_c0, EC 2.1.1.201
   S-Adenosyl-L-methionine + 2-Octaprenyl-6-methoxy-1,4-benzoquinone → S-Adenosyl-homocysteine + H+ + 2-Octaprenyl-3-methyl-6-methoxy-1,4-benzoquinone  (cytosol)

11. 2-Octaprenyl-3-methyl-6-methoxy-1,4-benzoquinone ,NADPH2:oxygen oxidoreductase, EC 1.14.13.-
   NADPH + O2 + H+ + 2-Octaprenyl-3-methyl-6-methoxy-1,4-benzoquinone → H2O + NADP + 2-Octaprenyl-3-methyl-5-hydroxy-6-methoxy-1,4-benzoquinone  (cytosol)

12. 3-demethylubiquinone-9 3-o-methyltransferase, EC 2.1.1.64
   S-Adenosyl-L-methionine + 2-Octaprenyl-3-methyl-5-hydroxy-6-methoxy-1,4-benzoquinone → S-Adenosyl-homocysteine + H+ + Ubiquinone-8  (cytosol)

13. all-trans-octaprenyl-diphosphate:4-hydroxybenzoate 3-octaprenyltransferase, EC 2.5.1.-, 2.5.1.39
   4-Hydroxybenzoate + Farnesylfarnesylgeraniol → PPi + H+ + 3-Octaprenyl-4-hydroxybenzoate  (cytosol)

14. 3-octaprenyl-4-hydroxybenzoate carboxy-lyase, EC 4.1.1.-
   H+ + 3-Octaprenyl-4-hydroxybenzoate → CO2 + 2-Octaprenylphenol  (cytosol)

Genes: PALPR_RS07655, PALPR_RS05290, PALPR_RS07620, PALPR_RS06085, PALPR_RS12995, PALPR_RS07025, PALPR_RS15125, PALPR_RS07660, PALPR_RS07640, PALPR_RS07665, PALPR_RS07645